One subsystem of AGORA2 Finegoldia magna ATCC 53516, a genome-scale metabolic model of Finegoldia magna ATCC 53516, version 2.01: 138 reactions and 107 genes.

- ATP + H2O => ADP + H+ + phosphate in the cytosol. Demand for ATP, Cytosolic, no gene assigned.
- => DNA replication in the cytosol. DNA replication, encoded by HMPREF0391_RS07015 and HMPREF0391_RS05500 and HMPREF0391_RS07665 and HMPREF0391_RS02985 and HMPREF0391_RS05525 and unknown gene and HMPREF0391_RS01425 and HMPREF0391_RS07860 and unknown gene and HMPREF0391_RS07910 and HMPREF0391_RS06505 and HMPREF0391_RS05530 and HMPREF0391_RS02810 and (HMPREF0391_RS06500 or HMPREF0391_RS06695) and unknown gene and HMPREF0391_RS08590 and HMPREF0391_RS01355 and HMPREF0391_RS07905 and HMPREF0391_RS07255 and HMPREF0391_RS07970 and (HMPREF0391_RS08685 or HMPREF0391_RS00860 or HMPREF0391_RS04450 or HMPREF0391_RS05325 or HMPREF0391_RS07385) and HMPREF0391_RS05505 and unknown gene.
- => Protein biosynthesis in the cytosol. Protein biosynthesis, encoded by HMPREF0391_RS01250 and HMPREF0391_RS04545 and HMPREF0391_RS07185 and HMPREF0391_RS02730 and HMPREF0391_RS01420 and HMPREF0391_RS03345 and HMPREF0391_RS06330 and HMPREF0391_RS02940 and HMPREF0391_RS06250 and HMPREF0391_RS07420 and HMPREF0391_RS06300 and HMPREF0391_RS06240 and HMPREF0391_RS07600 and HMPREF0391_RS03645 and HMPREF0391_RS06225 and HMPREF0391_RS09175 and HMPREF0391_RS07995 and HMPREF0391_RS02650 and HMPREF0391_RS02660 and HMPREF0391_RS02935 and HMPREF0391_RS07215 and HMPREF0391_RS07210 and unknown gene and HMPREF0391_RS04525 and HMPREF0391_RS06260 and HMPREF0391_RS06820 and HMPREF0391_RS07180 and HMPREF0391_RS06320 and HMPREF0391_RS06210 and HMPREF0391_RS06235 and HMPREF0391_RS07025 and HMPREF0391_RS05545 and HMPREF0391_RS02640 and HMPREF0391_RS07660 and HMPREF0391_RS06180 and HMPREF0391_RS06245 and HMPREF0391_RS06205 and HMPREF0391_RS06310 and HMPREF0391_RS06800 and HMPREF0391_RS05075 and HMPREF0391_RS06195 and HMPREF0391_RS06515 and HMPREF0391_RS08030 and HMPREF0391_RS07075 and HMPREF0391_RS01430 and HMPREF0391_RS06275 and HMPREF0391_RS04425 and HMPREF0391_RS08605 and HMPREF0391_RS05015 and HMPREF0391_RS02710 and HMPREF0391_RS06200 and HMPREF0391_RS06805 and HMPREF0391_RS06215 and HMPREF0391_RS06265 and HMPREF0391_RS08090 and HMPREF0391_RS04550 and HMPREF0391_RS03635 and HMPREF0391_RS06190 and HMPREF0391_RS06255 and HMPREF0391_RS06305 and HMPREF0391_RS06230 and HMPREF0391_RS07540 and HMPREF0391_RS02645 and HMPREF0391_RS06510 and HMPREF0391_RS06175 and unknown gene and HMPREF0391_RS03350 and HMPREF0391_RS06220 and HMPREF0391_RS07770 and HMPREF0391_RS08085 and HMPREF0391_RS02680 and HMPREF0391_RS08055 and HMPREF0391_RS06520 and HMPREF0391_RS06270 and HMPREF0391_RS08650 and HMPREF0391_RS07260 and HMPREF0391_RS06185.
- => RNA transcription in the cytosol. RNA transcription, encoded by HMPREF0391_RS07855 and HMPREF0391_RS06315 and HMPREF0391_RS01315 and HMPREF0391_RS01310 and HMPREF0391_RS07575 and unknown genes and HMPREF0391_RS07980 and unknown gene and HMPREF0391_RS05550 and HMPREF0391_RS02715 and unknown genes.
Boundary reactions, cytosol, leaves the system: 4-Hydroxy-benzyl alcohol; 5-deoxyribose; Sodium; KDO(2)-lipid IV(A) with laurate; teichuronic acid (GlcA + GalNac, 45 repeating unit); [ThiS protein].
Boundary reactions, cytosol, both ways: 4,5-dihydroxy-2,3-pentanedione; Produced biomass; Peptidoglycan polymer (n-1 subunits); Thiocarboxy-[ThiS protein].
Boundary reactions, extracellular space, both ways: meso-2,6-Diaminoheptanedioate; 2-Dehydro-3-deoxy-D-gluconate; 7-Aminoclonazepam; L-cysteate(1-); Acetate; Acetaldehyde; N-acetyl-D-glucosamine; L-alanine; L-alanyl-L-aspartate; L-alanyl-L-glutamine; L-alanyl-L-glutamate; L-alanylglycine; L-alanyl-L-histidine; L-alanyl-L-leucine; L-alanyl-L-threonine; 7-Amino Nitrozepam; L-arabinose; Arbutin; L-arginine; L-asparagine; L-aspartate; Biotin; Butyrate; butanesulfonate; calcium(2+); Cadmium; L-cysteinylglycine; Chloramphenicol; Chloride; Carbon dioxide; Co2+; chromate; Cu2+; Clonazepam; Gemcitabine; 2,2-Difluorodeoxyuridine; ethanesulfonate; Ethanol; Fe2+; Fe3+; Folate; Formate; D-Fructose; galactitol; D-Glucosamine; glycolaldehyde; D-glucose; L-glutamate; Glycine; Glycyl-L-asparagine; Glycyl-L-aspartate; Glycerol; Glycerol 3-phosphate; Gly-Cys; Glycyl-L-glutamine; Glycyl-L-glutamate; Glycylleucine; Glycyl-L-methionine; Glycylphenylalanine; Glycylproline; Glycyl-L-tyrosine; proton; Water; hexanesulfonate; Hg2+; L-histidine; Hypoxanthine; L-isoleucine; Isethionic acid; potassium; L-leucine; L-lysine; Maltose; D-Mannose; D-Methionine; L-methionine; L-methionyl-L-alanine; L-methionine-R-sulfoxide; L-Methionine Sulfoxide; magnesium; Mn2+; D-Mannitol; 3-(n-Morpholino)Propanesulfonic Acid; Menaquinone 8; methanesulfonate; Sodium; Nicotinate; Nitrosochloramphenicol; Ammonium; Nitrate; Nitrazepam, Benzalin, Neozepam; O2; octadecanoate (n-C18:0); Lead; p-Cresol; L-phenylalanine; Protoheme; hydrogenphosphate; (R)-Pantothenate; Propionate; L-proline; Putrescine; Pyridoxine; Ubiquinone-8; Riboflavin; Salicin; D-glucitol; L-serine; Siroheme; sulfate; Spermidine; Succinate; Sucrose; sulfoacetate; Taurine; Thiamin; L-threonine; Trehalose; L-tryptophan; L-tyrosine; uracil; L-valine; Xanthine; Zinc.

Genes: HMPREF0391_RS07015, HMPREF0391_RS05500, HMPREF0391_RS07665, HMPREF0391_RS02985, HMPREF0391_RS05525, HMPREF0391_RS01425, HMPREF0391_RS07860, HMPREF0391_RS07910, HMPREF0391_RS06505, HMPREF0391_RS05530, HMPREF0391_RS02810, HMPREF0391_RS06500, HMPREF0391_RS06695, HMPREF0391_RS08590, HMPREF0391_RS01355, HMPREF0391_RS07905, HMPREF0391_RS07255, HMPREF0391_RS07970, HMPREF0391_RS08685, HMPREF0391_RS00860, HMPREF0391_RS04450, HMPREF0391_RS05325, HMPREF0391_RS07385, HMPREF0391_RS05505, HMPREF0391_RS01250, HMPREF0391_RS04545, HMPREF0391_RS07185, HMPREF0391_RS02730, HMPREF0391_RS01420, HMPREF0391_RS03345, HMPREF0391_RS06330, HMPREF0391_RS02940, HMPREF0391_RS06250, HMPREF0391_RS07420, HMPREF0391_RS06300, HMPREF0391_RS06240, HMPREF0391_RS07600, HMPREF0391_RS03645, HMPREF0391_RS06225, HMPREF0391_RS09175, HMPREF0391_RS07995, HMPREF0391_RS02650, HMPREF0391_RS02660, HMPREF0391_RS02935, HMPREF0391_RS07215, HMPREF0391_RS07210, HMPREF0391_RS04525, HMPREF0391_RS06260, HMPREF0391_RS06820, HMPREF0391_RS07180, HMPREF0391_RS06320, HMPREF0391_RS06210, HMPREF0391_RS06235, HMPREF0391_RS07025, HMPREF0391_RS05545, HMPREF0391_RS02640, HMPREF0391_RS07660, HMPREF0391_RS06180, HMPREF0391_RS06245, HMPREF0391_RS06205, HMPREF0391_RS06310, HMPREF0391_RS06800, HMPREF0391_RS05075, HMPREF0391_RS06195, HMPREF0391_RS06515, HMPREF0391_RS08030, HMPREF0391_RS07075, HMPREF0391_RS01430, HMPREF0391_RS06275, HMPREF0391_RS04425, HMPREF0391_RS08605, HMPREF0391_RS05015, HMPREF0391_RS02710, HMPREF0391_RS06200, HMPREF0391_RS06805, HMPREF0391_RS06215, HMPREF0391_RS06265, HMPREF0391_RS08090, HMPREF0391_RS04550, HMPREF0391_RS03635, HMPREF0391_RS06190, HMPREF0391_RS06255, HMPREF0391_RS06305, HMPREF0391_RS06230, HMPREF0391_RS07540, HMPREF0391_RS02645, HMPREF0391_RS06510, HMPREF0391_RS06175, HMPREF0391_RS03350, HMPREF0391_RS06220, HMPREF0391_RS07770, HMPREF0391_RS08085, HMPREF0391_RS02680, HMPREF0391_RS08055, HMPREF0391_RS06520, HMPREF0391_RS06270, HMPREF0391_RS08650, HMPREF0391_RS07260, HMPREF0391_RS06185, HMPREF0391_RS07855, HMPREF0391_RS06315, HMPREF0391_RS01315, HMPREF0391_RS01310, HMPREF0391_RS07575, HMPREF0391_RS07980, HMPREF0391_RS05550, HMPREF0391_RS02715

Subsystem: Exchange/demand reaction